Geraniol degradation in Streptococcus agalactiae 2603V R
Subsystem of AGORA2 Streptococcus agalactiae 2603V R, a genome-scale metabolic model of Streptococcus agalactiae 2603V R, version 2.01. It holds 3 reactions and 5 genes.

1. geranial:NAD+ oxidoreductase
   H2O + NAD+ + trans-Citral ⇌ Geranic acid + 2 H+ + NADH  (cytosol)
   Genes: SAG1051 or NP_688060.1

2. 3-hydroxy-5-methylhex-4-enoyl-CoA:NAD+ oxidoreductase
   3-Hydroxy-5-methylhex-4-enoyl-CoA + NAD+ ⇌ 5-Methyl-3-oxo-4-hexenoyl-CoA + H+ + NADH  (cytosol)
   Genes: SAG1673

3. 3-hydroxy-3-(4-methylpent-3-en-1-yl)glutaryl-CoA acetate-lyase
   3-Hydroxy-3-(4-methylpent-3-en-1-yl)glutaryl-CoA ⇌ 7-Methyl-3-oxo-6-octenoyl-CoA + Acetate  (cytosol)
   Genes: NP_687075.1 or SAG0039